Butanoate metabolism in Escherichia coli OK1180
Subsystem of AGORA2 Escherichia coli OK1180, a genome-scale metabolic model of Escherichia coli OK1180, version 2.01. It holds 7 reactions and 7 genes.

1. (S)-3-Hydroxybutanoyl-coa[c] 3-epimerase (3HBCOAE), EC 5.1.2.3
   (S)-3-hydroxybutanoyl-CoA(4-) <-> (R)-3-hydroxybutanoyl-CoA(4-)  (cytosol)
   Genes: ECOK1180_RS10760 or ECOK1180_RS07880

2. (R)-3-Hydroxybutanoate:NAD+ oxidoreductase (BDH), EC 1.1.1.30
   (R)-3-hydroxybutyrate + NAD+ <-> Acetoacetate + H+ + NADH  (cytosol)
   Genes: ECOK1180_RS21955

3. glutaryl-CoA dehydrogenase (GLUTCOADH2), EC 1.3.8.6
   FAD + glutaryl-CoA(5-) + H+ -> crotonoyl-CoA(4-) + CO2 + FADH2  (cytosol)

4. acyl-CoA dehydrogenase (butanoyl-CoA) (ACOAD1), EC 1.3.8.1
   crotonoyl-CoA(4-) + H+ + NADH <-> Butanoyl-CoA + NAD+  (cytosol)
   Genes: ECOK1180_RS12445

5. malate decarboxylating oxidoreductase (decarboxylating) (MALDDH), EC 1.1.1.83
   D-Malate + NAD+ -> CO2 + NADH + Pyruvate  (cytosol)
   Genes: ECOK1180_RS23115 and ECOK1180_RS23115

6. succinate-semialdehyde dehydrogenase (NAD), reversible (SSALxr), EC 1.2.1.16, 1.2.1.24
   H2O + NAD+ + Succinic semialdehyde <-> 2 H+ + NADH + Succinate  (cytosol)
   Genes: ECOK1180_RS02490

7. succinate-semialdehyde dehydrogenase (NADP), reversible (SSALyr), EC 1.2.1.16
   H2O + NADP+ + Succinic semialdehyde <-> 2 H+ + NADPH + Succinate  (cytosol)
   Genes: ECOK1180_RS22325

Genes: ECOK1180_RS10760, ECOK1180_RS07880, ECOK1180_RS12445, ECOK1180_RS21955, ECOK1180_RS23115, ECOK1180_RS02490, ECOK1180_RS22325